Exchange in an organism or community that the file does not name (part 6 of 8)
Subsystem of Model Exported from COBRA Toolbox (llvdrhau/Alquimia_Biorefinery_design_and_optimisation), a genome-scale metabolic model of an organism or community that the file does not name. It holds 1195 reactions and 658 genes.

reaction | equation | compartment | EC | gene rule | PMID
11-methyl-3-oxo-dodecanoyl-ACP:NADP+ oxidoreductase | NADPH + H+ + 11-methyl-3-oxo-dodecanoyl-ACP <=> NADP + 11-methyl-3-hydroxy-dodecanoyl-ACP | cytoplasma | 1.1.1.0 | Propionibacterium_avidum_44067.CDS.2114 or Propionibacterium_avidum_44067.CDS.710 | -
11-methyl-3-hydroxy-dodecanoyl-ACP hydro-lyase | 11-methyl-3-hydroxy-dodecanoyl-ACP <=> H2O + 11-methyl-trans-dodec-2-enoyl-ACP | cytoplasma | 4.2.1.0 | Open_problem | -
11-methyl-trans-dodec-2-enoyl-ACP:NAD+ oxidoreductase (A-specific) | NADH + H+ + 11-methyl-trans-dodec-2-enoyl-ACP => NAD + 11-methyl-dodecanoyl-ACP | cytoplasma | 1.3.1.0 | Propionibacterium_avidum_44067.CDS.711 | -
11-methyl-dodecanoyl-ACP:malonyl-[acyl-carrier-protein] C-acyltransferase (decarboxylating) | H+ + Malonyl-acyl-carrierprotein + 11-methyl-dodecanoyl-ACP => CO2 + ACP + 13-methyl-3-oxo-tetra-decanoyl-ACP | cytoplasma | 2.3.1.0 | Propionibacterium_avidum_44067.CDS.1306 and Propionibacterium_avidum_44067.CDS.1308 | -
13-methyl-3-oxo-tetra-decanoyl-ACP:NADP+ oxidoreductase | NADPH + H+ + 13-methyl-3-oxo-tetra-decanoyl-ACP <=> NADP + 13-methyl-3-hydroxy-tetra-decanoyl-ACP | cytoplasma | 1.1.1.0 | Propionibacterium_avidum_44067.CDS.2114 or Propionibacterium_avidum_44067.CDS.710 | -
13-methyl-3-hydroxy-tetra-decanoyl-ACP hydro-lyase | 13-methyl-3-hydroxy-tetra-decanoyl-ACP <=> H2O + 13-methyl-trans-tetra-dec-2-enoyl-ACP | cytoplasma | 4.2.1.0 | Open_problem | -
13-methyl-trans-tetra-dec-2-enoyl-ACP:NAD+ oxidoreductase (A-specific) | NADH + H+ + 13-methyl-trans-tetra-dec-2-enoyl-ACP => NAD + 13-methyl-tetra-decanoyl-ACP | cytoplasma | 1.3.1.0 | Propionibacterium_avidum_44067.CDS.711 | -
13-methyl-tetra-decanoyl-ACP:malonyl-[acyl-carrier-protein] C-acyltransferase (decarboxylating) | H+ + Malonyl-acyl-carrierprotein + 13-methyl-tetra-decanoyl-ACP => CO2 + ACP + 15-methyl-3-oxo-hexa-decanoyl-ACP | cytoplasma | 2.3.1.0 | Propionibacterium_avidum_44067.CDS.1306 and Propionibacterium_avidum_44067.CDS.1308 | -
15-methyl-3-oxo-hexa-decanoyl-ACP:NADP+ oxidoreductase | NADPH + H+ + 15-methyl-3-oxo-hexa-decanoyl-ACP <=> NADP + 15-methyl-3-hydroxy-hexa-decanoyl-ACP | cytoplasma | 1.1.1.0 | Propionibacterium_avidum_44067.CDS.2114 or Propionibacterium_avidum_44067.CDS.710 | -
15-methyl-3-hydroxy-hexa-decanoyl-ACP hydro-lyase | 15-methyl-3-hydroxy-hexa-decanoyl-ACP <=> H2O + 15-methyl-trans-hexa-dec-2-enoyl-ACP | cytoplasma | 4.2.1.0 | Open_problem | -
15-methyl-trans-hexa-dec-2-enoyl-ACP:NAD+ oxidoreductase (A-specific) | NADH + H+ + 15-methyl-trans-hexa-dec-2-enoyl-ACP => NAD + 15-methyl-hexa-decanoyl-ACP | cytoplasma | 1.3.1.0 | Propionibacterium_avidum_44067.CDS.711 | -
4-methyl-3-oxo-pentanoyl-ACP:NADP+ oxidoreductase | NADPH + H+ + 4-methyl-3-oxo-pentanoyl-ACP <=> NADP + 4-methyl-3-hydroxy-pentanoyl-ACP | cytoplasma | 1.1.1.0 | Propionibacterium_avidum_44067.CDS.2114 or Propionibacterium_avidum_44067.CDS.710 | -
4-methyl-3-hydroxy-pentanoyl-ACP hydro-lyase | 4-methyl-3-hydroxy-pentanoyl-ACP <=> H2O + 4-methyl-trans-pent-2-enoyl-ACP | cytoplasma | 4.2.1.0 | Open_problem | -
4-methyl-trans-pent-2-enoyl-ACP:NAD+ oxidoreductase (A-specific) | NADH + H+ + 4-methyl-trans-pent-2-enoyl-ACP => NAD + 4-methyl-pentanoyl-ACP | cytoplasma | 1.3.1.0 | Propionibacterium_avidum_44067.CDS.711 | -
4-methyl-pentanoyl-ACP:malonyl-[acyl-carrier-protein] C-acyltransferase (decarboxylating) | H+ + Malonyl-acyl-carrierprotein + 4-methyl-pentanoyl-ACP => CO2 + ACP + 6-methyl-3-oxo-heptanoyl-ACP | cytoplasma | 2.3.1.0 | Propionibacterium_avidum_44067.CDS.1306 and Propionibacterium_avidum_44067.CDS.1308 | -
6-methyl-3-oxo-heptanoyl-ACP:NADP+ oxidoreductase | NADPH + H+ + 6-methyl-3-oxo-heptanoyl-ACP <=> NADP + 6-methyl-3-hydroxy-heptanoyl-ACP | cytoplasma | 1.1.1.0 | Propionibacterium_avidum_44067.CDS.2114 or Propionibacterium_avidum_44067.CDS.710 | -
6-methyl-3-hydroxy-heptanoyl-ACP hydro-lyase | 6-methyl-3-hydroxy-heptanoyl-ACP <=> H2O + 6-methyl-trans-hept-2-enoyl-ACP | cytoplasma | 4.2.1.0 | Open_problem | -
6-methyl-trans-hept-2-enoyl-ACP:NAD+ oxidoreductase (A-specific) | NADH + H+ + 6-methyl-trans-hept-2-enoyl-ACP => NAD + 6-methyl-heptanoyl-ACP | cytoplasma | 1.3.1.0 | Propionibacterium_avidum_44067.CDS.711 | -
6-methyl-heptanoyl-ACP:malonyl-[acyl-carrier-protein] C-acyltransferase (decarboxylating) | H+ + Malonyl-acyl-carrierprotein + 6-methyl-heptanoyl-ACP => CO2 + ACP + 8-methyl-3-oxo-nonanoyl-ACP | cytoplasma | 2.3.1.0 | Propionibacterium_avidum_44067.CDS.1306 and Propionibacterium_avidum_44067.CDS.1308 | -
8-methyl-3-oxo-nonanoyl-ACP:NADP+ oxidoreductase | NADPH + H+ + 8-methyl-3-oxo-nonanoyl-ACP <=> NADP + 8-methyl-3-hydroxy-nonanoyl-ACP | cytoplasma | 1.1.1.0 | Propionibacterium_avidum_44067.CDS.2114 or Propionibacterium_avidum_44067.CDS.710 | -
8-methyl-3-hydroxy-nonanoyl-ACP hydro-lyase | 8-methyl-3-hydroxy-nonanoyl-ACP <=> H2O + 8-methyl-trans-non-2-enoyl-ACP | cytoplasma | 4.2.1.0 | Open_problem | -
8-methyl-trans-non-2-enoyl-ACP:NAD+ oxidoreductase (A-specific) | NADH + H+ + 8-methyl-trans-non-2-enoyl-ACP => NAD + 8-methyl-nonanoyl-ACP | cytoplasma | 1.3.1.0 | Propionibacterium_avidum_44067.CDS.711 | -
8-methyl-nonanoyl-ACP:malonyl-[acyl-carrier-protein] C-acyltransferase (decarboxylating) | H+ + Malonyl-acyl-carrierprotein + 8-methyl-nonanoyl-ACP => CO2 + ACP + 10-methyl-3-oxo-undecanoyl-ACP | cytoplasma | 2.3.1.0 | Propionibacterium_avidum_44067.CDS.1306 and Propionibacterium_avidum_44067.CDS.1308 | -
10-methyl-3-oxo-undecanoyl-ACP:NADP+ oxidoreductase | NADPH + H+ + 10-methyl-3-oxo-undecanoyl-ACP <=> NADP + 10-methyl-3-hydroxy-undecanoyl-ACP | cytoplasma | 1.1.1.0 | Propionibacterium_avidum_44067.CDS.2114 or Propionibacterium_avidum_44067.CDS.710 | -
10-methyl-3-hydroxy-undecanoyl-ACP hydro-lyase | 10-methyl-3-hydroxy-undecanoyl-ACP <=> H2O + 10-methyl-trans-undec-2-enoyl-ACP | cytoplasma | 4.2.1.0 | Open_problem | -
10-methyl-trans-undec-2-enoyl-ACP:NAD+ oxidoreductase (A-specific) | NADH + H+ + 10-methyl-trans-undec-2-enoyl-ACP => NAD + 10-methyl-undecanoyl-ACP | cytoplasma | 1.3.1.0 | Propionibacterium_avidum_44067.CDS.711 | -
10-methyl-undecanoyl-ACP:malonyl-[acyl-carrier-protein] C-acyltransferase (decarboxylating) | H+ + Malonyl-acyl-carrierprotein + 10-methyl-undecanoyl-ACP => CO2 + ACP + 12-methyl-3-oxo-tridecanoyl-ACP | cytoplasma | 2.3.1.0 | Propionibacterium_avidum_44067.CDS.1306 and Propionibacterium_avidum_44067.CDS.1308 | -
12-methyl-3-oxo-tridecanoyl-ACP:NADP+ oxidoreductase | NADPH + H+ + 12-methyl-3-oxo-tridecanoyl-ACP <=> NADP + 12-methyl-3-hydroxy-tridecanoyl-ACP | cytoplasma | 1.1.1.0 | Propionibacterium_avidum_44067.CDS.2114 or Propionibacterium_avidum_44067.CDS.710 | -
12-methyl-3-hydroxy-tridecanoyl-ACP hydro-lyase | 12-methyl-3-hydroxy-tridecanoyl-ACP <=> H2O + 12-methyl-trans-tridec-2-enoyl-ACP | cytoplasma | 4.2.1.0 | Open_problem | -
12-methyl-trans-tridec-2-enoyl-ACP:NAD+ oxidoreductase (A-specific) | NADH + H+ + 12-methyl-trans-tridec-2-enoyl-ACP => NAD + 12-methyl-tridecanoyl-ACP | cytoplasma | 1.3.1.0 | Propionibacterium_avidum_44067.CDS.711 | -
12-methyl-tridecanoyl-ACP:malonyl-[acyl-carrier-protein] C-acyltransferase (decarboxylating) | H+ + Malonyl-acyl-carrierprotein + 12-methyl-tridecanoyl-ACP => CO2 + ACP + 14-methyl-3-oxo-pentadecanoyl-ACP | cytoplasma | 2.3.1.0 | Propionibacterium_avidum_44067.CDS.1306 and Propionibacterium_avidum_44067.CDS.1308 | -
14-methyl-3-oxo-pentadecanoyl-ACP:NADP+ oxidoreductase | NADPH + H+ + 14-methyl-3-oxo-pentadecanoyl-ACP <=> NADP + 14-methyl-3-hydroxy-pentadecanoyl-ACP | cytoplasma | 1.1.1.0 | Propionibacterium_avidum_44067.CDS.2114 or Propionibacterium_avidum_44067.CDS.710 | -
3-Hydroxyoctodecanoyl-ACP:NADP+ oxidoreductase | NADPH + H+ + 3-Oxooctodecanoyl-ACP <=> NADP + 3-Hydroxyoctodecanoyl-ACP | cytoplasma | 1.1.1.0 | Propionibacterium_avidum_44067.CDS.2114 or Propionibacterium_avidum_44067.CDS.710 | -
trans-Octodec-2-enoyl-ACP hydro-lyase | 3-Hydroxyoctodecanoyl-ACP <=> H2O + trans-Octodec-2-enoyl-ACP | cytoplasma | 4.2.1.0 | Open_problem | -
trans-Octodec-2-enoyl-ACP:NAD+ oxidoreductase (A-specific) | NADH + H+ + trans-Octodec-2-enoyl-ACP => NAD + Octodecanoyl-ACP | cytoplasma | 1.3.1.0 | Propionibacterium_avidum_44067.CDS.711 | -
Elongation-1-for-alpha-meroacid | NADH + NADPH + 3 H+ + Malonyl-acyl-carrierprotein + Octodecanoyl-ACP => H2O + NAD + NADP + CO2 + ACP + eicosanoyl-ACP | cytoplasma | - | Propionibacterium_avidum_44067.CDS.1306 and Propionibacterium_avidum_44067.CDS.1308 and (Propionibacterium_avidum_44067.CDS.2114 or Propionibacterium_avidum_44067.CDS.710) and Open_problem | -
Elongation-1-for-alpha-meroacid | NADH + NADPH + 3 H+ + Malonyl-acyl-carrierprotein + eicosanoyl-ACP => H2O + NAD + NADP + CO2 + ACP + docosanoyl-ACP | cytoplasma | - | Propionibacterium_avidum_44067.CDS.1306 and Propionibacterium_avidum_44067.CDS.1308 and (Propionibacterium_avidum_44067.CDS.2114 or Propionibacterium_avidum_44067.CDS.710) and Open_problem | -
butyryl-[acyl-carrier protein]:malonyl-[acyl-carrier-protein] | H+ + Butyryl-ACP + Malonyl-acyl-carrierprotein => CO2 + 3-Oxohexanoyl-[acp] + ACP | cytoplasma | 2.3.1.179, 2.3.1.180, 2.3.1.41 | Propionibacterium_avidum_44067.CDS.1306 and Propionibacterium_avidum_44067.CDS.1308 | -
(3R)-3-Hydroxyhexanoyl-[acyl-carrier-protein]:NADP+ oxidoreductase | NADP + D-3-Hydroxyhexanoyl-[acp] <=> NADPH + H+ + 3-Oxohexanoyl-[acp] | cytoplasma | 1.1.1.100, 2.3.1.85, 2.3.1.86 | Propionibacterium_avidum_44067.CDS.2114 or Propionibacterium_avidum_44067.CDS.710 | -
hexanoyl-[acyl-carrier protein]:malonyl-[acyl-carrier-protein] | H+ + Hexanoyl-ACP + Malonyl-acyl-carrierprotein => CO2 + 3-oxooctanoyl-acp + ACP | cytoplasma | 2.3.1.179, 2.3.1.180, 2.3.1.41 | Propionibacterium_avidum_44067.CDS.1306 and Propionibacterium_avidum_44067.CDS.1308 | -
(3R)-3-Hydroxyoctanoyl-[acyl-carrier-protein]:NADP+ oxidoreductase | NADP + (R)-3-Hydroxyoctanoyl-[acyl-carrier protein] <=> NADPH + H+ + 3-oxooctanoyl-acp | cytoplasma | 1.1.1.100, 2.3.1.85, 2.3.1.86 | Propionibacterium_avidum_44067.CDS.2114 or Propionibacterium_avidum_44067.CDS.710 | -
dodecanoyl-[acyl-carrier-protein]:malonyl-[acyl-carrier-protein] | H+ + Dodecanoyl-ACP + Malonyl-acyl-carrierprotein => CO2 + 3-oxotetradecanoyl-acp + ACP | cytoplasma | 2.3.1.179, 2.3.1.180, 2.3.1.41 | Propionibacterium_avidum_44067.CDS.1306 and Propionibacterium_avidum_44067.CDS.1308 | -
(3R)-3-Hydroxytetradecanoyl-[acyl-carrier-protein]:NADP+ | NADP + HMA <=> NADPH + H+ + 3-oxotetradecanoyl-acp | cytoplasma | 1.1.1.100, 2.3.1.85, 2.3.1.86 | Propionibacterium_avidum_44067.CDS.2114 or Propionibacterium_avidum_44067.CDS.710 | -
Decanoyl-[acyl-carrier protein]:malonyl-[acyl-carrier-protein] | H+ + Decanoyl-ACP + Malonyl-acyl-carrierprotein => CO2 + 3-oxododecanoyl-acp + ACP | cytoplasma | 2.3.1.179, 2.3.1.180, 2.3.1.41 | Propionibacterium_avidum_44067.CDS.1306 and Propionibacterium_avidum_44067.CDS.1308 | -
(3R)-3-Hydroxydodecanoyl-[acyl-carrier-protein]:NADP+ oxidoreductase | NADP + D-3-Hydroxydodecanoyl-[acp] <=> NADPH + H+ + 3-oxododecanoyl-acp | cytoplasma | 1.1.1.100, 2.3.1.85, 2.3.1.86 | Propionibacterium_avidum_44067.CDS.2114 or Propionibacterium_avidum_44067.CDS.710 | -
Tetradecanoyl-[acyl-carrier protein]:malonyl-[acyl-carrier-protein] | H+ + Myristoyl-ACP + Malonyl-acyl-carrierprotein => CO2 + 3-oxohexadecanoyl-acp + ACP | cytoplasma | 2.3.1.179, 2.3.1.180, 2.3.1.41 | Propionibacterium_avidum_44067.CDS.1306 and Propionibacterium_avidum_44067.CDS.1308 | -
(3R)-3-Hydroxypalmitoyl-[acyl-carrier-protein]:NADP+ oxidoreductase | NADP + R-3-hydroxypalmitoyl-acyl-carrierprotein <=> NADPH + H+ + 3-oxohexadecanoyl-acp | cytoplasma | 1.1.1.100, 2.3.1.85, 2.3.1.86 | Propionibacterium_avidum_44067.CDS.2114 or Propionibacterium_avidum_44067.CDS.710 | -
Octanoyl-[acyl-carrier protein]:malonyl-[acyl-carrier-protein] | H+ + Octanoyl-ACP + Malonyl-acyl-carrierprotein => CO2 + 3-oxodecanoyl-acp + ACP | cytoplasma | 2.3.1.179, 2.3.1.180, 2.3.1.41 | Propionibacterium_avidum_44067.CDS.1306 and Propionibacterium_avidum_44067.CDS.1308 | -
(3R)-3-Hydroxydecanoyl-[acyl-carrier-protein]:NADP+ oxidoreductase | NADP + (R)-3-Hydroxydecanoyl-[acyl-carrier protein] <=> NADPH + H+ + 3-oxodecanoyl-acp | cytoplasma | 1.1.1.100, 2.3.1.85, 2.3.1.86 | Propionibacterium_avidum_44067.CDS.2114 or Propionibacterium_avidum_44067.CDS.710 | -
biotin-carboxyl-carrier-protein:carbon-dioxide ligase (ADP-forming) | ATP + H2CO3 + Holo-[carboxylase] <=> ADP + Phosphate + H+ + Carboxybiotin-carboxyl-carrier protein | cytoplasma | 6.3.4.14 | Propionibacterium_avidum_44067.CDS.519 or Propionibacterium_avidum_44067.CDS.506 | -
D-Glucosamine 1-phosphate 1,6-phosphomutase | D-Glucosamine1-phosphate <=> D-Glucosamine phosphate | cytoplasma | 5.4.2.10 | Propionibacterium_avidum_44067.CDS.424 | -
D-Glucosamine-6-phosphate ketol-isomerase(deaminating) | H2O + D-Glucosamine phosphate => NH3 + D-fructose-6-phosphate | cytoplasma | 3.5.99.6 | Propionibacterium_avidum_44067.CDS.1782 | -
6-Phospho-beta-D-glucosyl-(1,4)-D-gluxose glucohydrolase | H2O + cellobiose 6-phoshate => D-Glucose + D-glucose-6-phosphate | cytoplasma | 3.2.1.86 | Propionibacterium_avidum_44067.CDS.2180 | -
Arbutin 6-phosphate glucohydrolase | H2O + Arbutin-6P => Quinol + beta-D-Glucose 6-phosphate | cytoplasma | 3.2.1.86 | Propionibacterium_avidum_44067.CDS.2180 | -
Maltose-6'-phosphate 6-phosphoglucohydrolase | H2O + maltose-6-phosphate => D-Glucose + D-glucose-6-phosphate | cytoplasma | 3.2.1.122 | Propionibacterium_avidum_44067.CDS.2180 | -
Guanosine ribohydrolase | H2O + Guanosine => D-Ribose + Guanine | cytoplasma | 3.2.2.1, 3.2.2.8 | Propionibacterium_avidum_44067.CDS.150 | -
S-(5-deoxy-D-ribos-5-yl)-L-homocysteine homocysteine-lyase | S-Ribosylhomocysteine => Homocysteine + 4-5-dihydroxy-2-3-pentanedione | cytoplasma | 4.4.1.21 | Propionibacterium_avidum_44067.CDS.1793 | -
Autoinducer 2 transport by diffusion | H+ [extracellular] + 4-5-dihydroxy-2-3-pentanedione [extracellular] <=> H+ [cytoplasma] + 4-5-dihydroxy-2-3-pentanedione [cytoplasma] | several | - | Transporters_added_without_gene_assignment | -
glyoxylate transport in via proton symport | Glyoxalate [extracellular] + H+ [extracellular] <=> Glyoxalate [cytoplasma] + H+ [cytoplasma] | several | - | Transporters_added_without_gene_assignment | -
Salicin 6-phosphate glucohydrolase | H2O + Salicin-6P => D-glucose-6-phosphate + Saligenin | cytoplasma | - | Propionibacterium_avidum_44067.CDS.2180 | -
2-(hydroxymethyl)phenol transport in/out via proton symport | H+ [extracellular] + Saligenin [extracellular] <=> H+ [cytoplasma] + Saligenin [cytoplasma] | several | - | Transporters_added_without_gene_assignment | -
Salicin 6-phosphate glucohydrolase | H2O + Salicin-6P => beta-D-Glucose 6-phosphate + Saligenin | cytoplasma | 3.2.1.86 | Propionibacterium_avidum_44067.CDS.2180 | -
O-succinylbenzoate-CoA synthase | SHCHC => H2O + Succinylbenzoate | cytoplasma | 4.2.1.113 | Propionibacterium_avidum_44067.CDS.1398 | -
O-Succinylbenzoate:CoA ligase (AMP-forming) | ATP + CoA + H+ + Succinylbenzoate => PPi + AMP + Succinylbenzoyl-CoA | cytoplasma | 6.2.1.26 | Propionibacterium_avidum_44067.CDS.1394 | -
rxn05024 | H+ + Succinylbenzoyl-CoA => H2O + 1,4-Dihydroxy-2-naphthoyl-CoA | cytoplasma | 4.1.3.36 | Propionibacterium_avidum_44067.CDS.1393 | -
O-Succinylbenzoyl-CoA 1,4-dihydroxy-2-naphthoate-lyase | Succinylbenzoyl-CoA => CoA + 1-4-Dihydroxy-2-naphthoate | cytoplasma | 4.1.3.36 | Propionibacterium_avidum_44067.CDS.1393 | -
4-amino-4-deoxychorismate pyruvate-lyase | ADC => Pyruvate + H+ + ABEE | cytoplasma | 4.1.3.38 | Propionibacterium_avidum_44067.CDS.2346 | -
4-hydroxyphenyllactate:NAD+ oxidoreductase | NAD + HPL <=> NADH + H+ + p-hydroxyphenylpyruvate | cytoplasma | 1.1.1.222, 1.1.1.237 | Open_problem | -
Nicotinate D-ribonucleotide phosphohydrolase | H2O + Nicotinate ribonucleotide => Phosphate + H+ + Nicotinate D-ribonucleoside | cytoplasma | 3.1.3.5 | Propionibacterium_avidum_44067.CDS.129 or Propionibacterium_avidum_44067.CDS.739 | -
alpha-ribazole 5-phosphate phosphatase | H2O + alpha-Ribazole 5'-phosphate => Phosphate + H+ + alpha-Ribazole | cytoplasma | 3.1.3.73 | Open_problem | -
Dipeptide transport via ABC system (met-ala) | H2O [cytoplasma] + ATP [cytoplasma] + met-L-ala-L [extracellular] => ADP [cytoplasma] + Phosphate [cytoplasma] + H+ [cytoplasma] + met-L-ala-L [cytoplasma] | several | 3.A.1.5.- | (Propionibacterium_avidum_44067.CDS.978 or Propionibacterium_avidum_44067.CDS.385 or Propionibacterium_avidum_44067.CDS.386) and (Propionibacterium_avidum_44067.CDS.25 or Propionibacterium_avidum_44067.CDS.979 or Propionibacterium_avidum_44067.CDS.1597 or Propionibacterium_avidum_44067.CDS.382) and (Propionibacterium_avidum_44067.CDS.980 or Propionibacterium_avidum_44067.CDS.24 or Propionibacterium_avidum_44067.CDS.383 or Propionibacterium_avidum_44067.CDS.1598) and (Propionibacterium_avidum_44067.CDS.23 or Propionibacterium_avidum_44067.CDS.384) and Propionibacterium_avidum_44067.CDS.22 | -
Dipeptide transport via ABC system (ala-leu) | H2O [cytoplasma] + ATP [cytoplasma] + Ala-Leu [extracellular] => ADP [cytoplasma] + Phosphate [cytoplasma] + H+ [cytoplasma] + Ala-Leu [cytoplasma] | several | 3.6.3.23, 3.A.1.5.- | (Propionibacterium_avidum_44067.CDS.978 or Propionibacterium_avidum_44067.CDS.385 or Propionibacterium_avidum_44067.CDS.386) and (Propionibacterium_avidum_44067.CDS.25 or Propionibacterium_avidum_44067.CDS.979 or Propionibacterium_avidum_44067.CDS.1597 or Propionibacterium_avidum_44067.CDS.382) and (Propionibacterium_avidum_44067.CDS.980 or Propionibacterium_avidum_44067.CDS.24 or Propionibacterium_avidum_44067.CDS.383 or Propionibacterium_avidum_44067.CDS.1598) and (Propionibacterium_avidum_44067.CDS.23 or Propionibacterium_avidum_44067.CDS.384) and Propionibacterium_avidum_44067.CDS.22 | -
aminopeptidase | H2O + Ala-Leu => L-Alanine + L-Leucine | cytoplasma | 3.4.13.18 | Propionibacterium_avidum_44067.CDS.115 or Propionibacterium_avidum_44067.CDS.115 or Propionibacterium_avidum_44067.CDS.1592 or Propionibacterium_avidum_44067.CDS.391 or Propionibacterium_avidum_44067.CDS.1561 | -
Deoxyribose transport via ABC system | H2O [cytoplasma] + ATP [cytoplasma] + Thyminose [extracellular] => ADP [cytoplasma] + Phosphate [cytoplasma] + H+ [cytoplasma] + Thyminose [cytoplasma] | several | 3.6.3.17 | Propionibacterium_avidum_44067.CDS.2226 and Propionibacterium_avidum_44067.CDS.2228 and Propionibacterium_avidum_44067.CDS.2227 and Propionibacterium_avidum_44067.CDS.2224 | -
Deoxyribokinase | ADP + deoxyribose-5-phosphate <=> ATP + Thyminose | cytoplasma | 2.7.1.15 | Propionibacterium_avidum_44067.CDS.2225 or Propionibacterium_avidum_44067.CDS.1748 | -
Deoxyribose transport via proton symport | H+ [extracellular] + Thyminose [extracellular] <=> H+ [cytoplasma] + Thyminose [cytoplasma] | several | - | Transporters_added_without_gene_assignment | -
Gly-Cys ABC transporters | H2O [cytoplasma] + ATP [cytoplasma] + Gly-Cys [extracellular] => ADP [cytoplasma] + Phosphate [cytoplasma] + H+ [cytoplasma] + Gly-Cys [cytoplasma] | several | 3.A.1.5.- | (Propionibacterium_avidum_44067.CDS.978 or Propionibacterium_avidum_44067.CDS.385 or Propionibacterium_avidum_44067.CDS.386) and (Propionibacterium_avidum_44067.CDS.25 or Propionibacterium_avidum_44067.CDS.979 or Propionibacterium_avidum_44067.CDS.1597 or Propionibacterium_avidum_44067.CDS.382) and (Propionibacterium_avidum_44067.CDS.980 or Propionibacterium_avidum_44067.CDS.24 or Propionibacterium_avidum_44067.CDS.383 or Propionibacterium_avidum_44067.CDS.1598) and (Propionibacterium_avidum_44067.CDS.23 or Propionibacterium_avidum_44067.CDS.384) and Propionibacterium_avidum_44067.CDS.22 | -
L-methionine R-oxide transport via ABC system | H2O [cytoplasma] + ATP [cytoplasma] + L-methionine R-oxide [extracellular] => ADP [cytoplasma] + Phosphate [cytoplasma] + H+ [cytoplasma] + L-methionine R-oxide [cytoplasma] | several | - | Propionibacterium_avidum_44067.CDS.464 and Propionibacterium_avidum_44067.CDS.462 and Propionibacterium_avidum_44067.CDS.463 | -
iron (III) dicitrate transport via ABC system | H2O [cytoplasma] + ATP [cytoplasma] + 2 Citrate [extracellular] + fe3 [extracellular] => ADP [cytoplasma] + Phosphate [cytoplasma] + H+ [cytoplasma] + 2 Citrate [cytoplasma] + fe3 [cytoplasma] | several | - | Propionibacterium_avidum_44067.CDS.1605 | -
GTP 7,8-8,9-dihydrolase | H2O + GTP => Formamidopyrimidine nucleoside triphosphate | cytoplasma | 3.5.4.16 | Propionibacterium_avidum_44067.CDS.1960 | -
Orthophosphate-ABC transport | H2O [cytoplasma] + ATP [cytoplasma] + Phosphate [extracellular] => ADP [cytoplasma] + 2 Phosphate [cytoplasma] + H+ [cytoplasma] | several | 3.6.3.27, 3.A.1.7.-, 7.3.2.1 | Propionibacterium_avidum_44067.CDS.1889 and Propionibacterium_avidum_44067.CDS.1887 and Propionibacterium_avidum_44067.CDS.1888 and Propionibacterium_avidum_44067.CDS.1886 | -
arsenite transporter via uniport | Arsenite [cytoplasma] <=> Arsenite [extracellular] | several | - | Propionibacterium_avidum_44067.CDS.1319 or Propionibacterium_avidum_44067.CDS.1320 | -
Gly-Try ABC transporters | H2O [cytoplasma] + ATP [cytoplasma] + Gly-Tyr [extracellular] => ADP [cytoplasma] + Phosphate [cytoplasma] + H+ [cytoplasma] + Gly-Tyr [cytoplasma] | several | 3.A.1.5.- | (Propionibacterium_avidum_44067.CDS.978 or Propionibacterium_avidum_44067.CDS.385 or Propionibacterium_avidum_44067.CDS.386) and (Propionibacterium_avidum_44067.CDS.25 or Propionibacterium_avidum_44067.CDS.979 or Propionibacterium_avidum_44067.CDS.1597 or Propionibacterium_avidum_44067.CDS.382) and (Propionibacterium_avidum_44067.CDS.980 or Propionibacterium_avidum_44067.CDS.24 or Propionibacterium_avidum_44067.CDS.383 or Propionibacterium_avidum_44067.CDS.1598) and (Propionibacterium_avidum_44067.CDS.23 or Propionibacterium_avidum_44067.CDS.384) and Propionibacterium_avidum_44067.CDS.22 | -
sulfate transport in via proton symport | Sulfate [extracellular] + H+ [extracellular] => Sulfate [cytoplasma] + H+ [cytoplasma] | several | 2.A.53.-.- | Transporters_added_without_gene_assignment | -
Manganese-ABC transport | H2O [cytoplasma] + ATP [cytoplasma] + Mn2+ [extracellular] => ADP [cytoplasma] + Phosphate [cytoplasma] + Mn2+ [cytoplasma] + H+ [cytoplasma] | several | 3.6.3.35, 3.A.1.15.-, 7.2.2.c | (Propionibacterium_avidum_44067.CDS.2394 or Propionibacterium_avidum_44067.CDS.321) and Propionibacterium_avidum_44067.CDS.2393 and (Propionibacterium_avidum_44067.CDS.322 or Propionibacterium_avidum_44067.CDS.2395) and (Propionibacterium_avidum_44067.CDS.2392 or Propionibacterium_avidum_44067.CDS.320) | -
L-arabinose transport via proton symport | H+ [extracellular] + L-Arabinose [extracellular] <=> H+ [cytoplasma] + L-Arabinose [cytoplasma] | several | - | Propionibacterium_avidum_44067.CDS.75 | -
L-Arabinose ketol-isomerase | L-Arabinose <=> L-Ribulose | cytoplasma | 5.3.1.4 | Propionibacterium_avidum_44067.CDS.78 | -
ATP:L-ribulose 5-phosphotransferase | ATP + L-Ribulose <=> ADP + L-ribulose-5-phosphate | cytoplasma | 2.7.1.16 | Propionibacterium_avidum_44067.CDS.2276 or Propionibacterium_avidum_44067.CDS.2278 or Propionibacterium_avidum_44067.CDS.68 | -
L-ribulose-5-phosphate 3-epimerase | L-ribulose-5-phosphate <=> L-Xylulose 5-phosphate | cytoplasma | 5.-.-.-, 5.1.3.1, 5.1.3.22 | Propionibacterium_avidum_44067.CDS.1420 | -
L-Arabitol:NADP+ 1-oxidoreductase | NADP + L-Lyxitol <=> NADPH + H+ + L-Arabinose | cytoplasma | 1.1.1.21 | Propionibacterium_avidum_44067.CDS.97 | -
D-serine transport in/out via proton symport | H+ [extracellular] + D-Serine [extracellular] <=> H+ [cytoplasma] + D-Serine [cytoplasma] | several | 2.A.3.1.- | Propionibacterium_avidum_44067.CDS.2321 or Propionibacterium_avidum_44067.CDS.2323 or Propionibacterium_avidum_44067.CDS.594 | -
sn-Glycerol ABC transport | H2O [cytoplasma] + ATP [cytoplasma] + Glycerol-3-phosphate [extracellular] => ADP [cytoplasma] + Phosphate [cytoplasma] + H+ [cytoplasma] + Glycerol-3-phosphate [cytoplasma] | several | 3.6.3.20, 7.6.2.j | Propionibacterium_avidum_44067.CDS.197 or Propionibacterium_avidum_44067.CDS.199 or Propionibacterium_avidum_44067.CDS.563 or Propionibacterium_avidum_44067.CDS.1841 | -
potassium transport out via proton antiport | H+ [extracellular] + K+ [cytoplasma] <=> H+ [cytoplasma] + K+ [extracellular] | several | 2.A.37.-.- | Propionibacterium_avidum_44067.CDS.1226 and Propionibacterium_avidum_44067.CDS.1227 | -
Dipeptide transport via ABC system (cgly) | H2O [cytoplasma] + ATP [cytoplasma] + Cys-Gly [extracellular] => ADP [cytoplasma] + Phosphate [cytoplasma] + H+ [cytoplasma] + Cys-Gly [cytoplasma] | several | 3.6.3.23, 3.A.1.5.- | (Propionibacterium_avidum_44067.CDS.978 or Propionibacterium_avidum_44067.CDS.385 or Propionibacterium_avidum_44067.CDS.386) and (Propionibacterium_avidum_44067.CDS.25 or Propionibacterium_avidum_44067.CDS.979 or Propionibacterium_avidum_44067.CDS.1597 or Propionibacterium_avidum_44067.CDS.382) and (Propionibacterium_avidum_44067.CDS.980 or Propionibacterium_avidum_44067.CDS.24 or Propionibacterium_avidum_44067.CDS.383 or Propionibacterium_avidum_44067.CDS.1598) and (Propionibacterium_avidum_44067.CDS.23 or Propionibacterium_avidum_44067.CDS.384) and Propionibacterium_avidum_44067.CDS.22 | -
Lysophospholipase L2 (2-acylglycerophosphoethanolamine, n-C14:1) | H2O + 2-Acyl-sn-glycero-3-phosphoethanolamine tetradec-7-enoyl => H+ + Glycerophosphoethanolamine + tetradecenoate | cytoplasma | 3.1.1.5 | Propionibacterium_avidum_44067.CDS.852 or Propionibacterium_avidum_44067.CDS.37 or Propionibacterium_avidum_44067.CDS.256 or Propionibacterium_avidum_44067.CDS.1650 or Propionibacterium_avidum_44067.CDS.1396 | -
FACOAL150(ISO) | ATP + CoA + H+ + fa3 => PPi + AMP + fa3coa | cytoplasma | 6.2.1.3 | Propionibacterium_avidum_44067.CDS.2376 or Propionibacterium_avidum_44067.CDS.644 | -
5-amino-6-(5-phosphoribitylamino)uracil:NADP+ 1'-oxidoreductase | NADP + 5-Amino-6-5-phosphoribitylaminouracil <=> NADPH + H+ + 5-Amino-6-5-phosphoribosylaminouracil | cytoplasma | 1.1.1.193 | Propionibacterium_avidum_44067.CDS.470 | -
ATP:nucleoside-diphosphate phosphatransferase | ATP + UDP <=> ADP + UTP | cytoplasma | 2.7.4.6 | Propionibacterium_avidum_44067.CDS.1447 | -
UTP:alpha-D-glucose-1-phosphate uridylyltransferase | UTP + Glucose-1-phosphate => PPi + UDP-glucose | cytoplasma | 2.7.7.9 | Propionibacterium_avidum_44067.CDS.1766 | -
UDPglucose 4-epimerase | UDP-glucose <=> UDP-galactose | cytoplasma | 5.1.3.2 | Propionibacterium_avidum_44067.CDS.2172 | -
UTP diphosphohydrolase | H2O + UTP => Phosphate + UDP + H+ | cytoplasma | 3.6.1.15, 3.6.1.39, 3.6.1.5 | Propionibacterium_avidum_44067.CDS.552 | -
Dipeptide transport via ABC system (ala-glu) | H2O [cytoplasma] + ATP [cytoplasma] + ala-L-glu-L [extracellular] => ADP [cytoplasma] + Phosphate [cytoplasma] + H+ [cytoplasma] + ala-L-glu-L [cytoplasma] | several | 3.A.1.5.- | (Propionibacterium_avidum_44067.CDS.978 or Propionibacterium_avidum_44067.CDS.385 or Propionibacterium_avidum_44067.CDS.386) and (Propionibacterium_avidum_44067.CDS.25 or Propionibacterium_avidum_44067.CDS.979 or Propionibacterium_avidum_44067.CDS.1597 or Propionibacterium_avidum_44067.CDS.382) and (Propionibacterium_avidum_44067.CDS.980 or Propionibacterium_avidum_44067.CDS.24 or Propionibacterium_avidum_44067.CDS.383 or Propionibacterium_avidum_44067.CDS.1598) and (Propionibacterium_avidum_44067.CDS.23 or Propionibacterium_avidum_44067.CDS.384) and Propionibacterium_avidum_44067.CDS.22 | -
L-Methionine ABC transport | H2O [cytoplasma] + ATP [cytoplasma] + L-Methionine [extracellular] => ADP [cytoplasma] + Phosphate [cytoplasma] + L-Methionine [cytoplasma] + H+ [cytoplasma] | several | 3.6.3.22 | Propionibacterium_avidum_44067.CDS.464 and Propionibacterium_avidum_44067.CDS.462 and Propionibacterium_avidum_44067.CDS.463 | -
D-mannonate hydro-lyase | D-Mannonate => H2O + 2-keto-3-deoxygluconate | cytoplasma | 4.2.1.8 | Propionibacterium_avidum_44067.CDS.2270 or Propionibacterium_avidum_44067.CDS.2269 | -
ATP:2-dehydro-3-deoxy-D-gluconate 6-phosphotransferase | ATP + 2-keto-3-deoxygluconate <=> ADP + 2-Keto-3-deoxy-6-phosphogluconate | cytoplasma | 2.7.1.178, 2.7.1.45 | Propionibacterium_avidum_44067.CDS.1856 | -
Lysophospholipase L2 (2-acylglycerophosphoglycerol, n-C14:1) | H2O + 2-Acyl-sn-glycero-3-phosphoglycerol tetradec-7-enoyl => H+ + Glycerophosphoglycerol + tetradecenoate | cytoplasma | 3.1.1.5 | Propionibacterium_avidum_44067.CDS.852 or Propionibacterium_avidum_44067.CDS.37 or Propionibacterium_avidum_44067.CDS.256 or Propionibacterium_avidum_44067.CDS.1650 or Propionibacterium_avidum_44067.CDS.1396 | -
S-(2-Hydroxyacyl)glutathione hydrolase | H2O + (R)-S-Lactoylglutathione => GSH + H+ + D-Lactate | cytoplasma | 3.1.2.6 | Propionibacterium_avidum_44067.CDS.1099 | -
GTP 7,8-8,9-dihydrolase | H2O + GTP => Formate + H+ + 7,8-Dihydroneopterin 3'-triphosphate | cytoplasma | 3.5.4.16 | Propionibacterium_avidum_44067.CDS.1960 | -
1-octadec-7-enoyl-sn-glycerol 3-phosphate O-acyltransferase (n-C18:1) | Octadecenoyl-ACP + 1-octadec-11-enoyl-sn-glycerol 3-phosphate => ACP + 1,2-dioctadec-11-enoyl-sn-glycerol 3-phosphate | cytoplasma | 2.3.1.51 | Propionibacterium_avidum_44067.CDS.2372 or Propionibacterium_avidum_44067.CDS.772 or Propionibacterium_avidum_44067.CDS.1533 or Propionibacterium_avidum_44067.CDS.913 | -
Lysophospholipase L1 (2-acylglycerophosphoethanolamine, n-C18:0) (periplasm) | H2O + H+ + L-2-Lysophosphatidylethanolamine => Glycerophosphoethanolamine + ocdca | cytoplasma | 3.1.1.5 | Propionibacterium_avidum_44067.CDS.852 or Propionibacterium_avidum_44067.CDS.37 or Propionibacterium_avidum_44067.CDS.256 or Propionibacterium_avidum_44067.CDS.1650 or Propionibacterium_avidum_44067.CDS.1396 | -
Dipeptide transport via ABC system (gly-asp) | H2O [cytoplasma] + ATP [cytoplasma] + gly-asp-L [extracellular] => ADP [cytoplasma] + Phosphate [cytoplasma] + H+ [cytoplasma] + gly-asp-L [cytoplasma] | several | 3.6.3.23 | (Propionibacterium_avidum_44067.CDS.978 or Propionibacterium_avidum_44067.CDS.385 or Propionibacterium_avidum_44067.CDS.386) and (Propionibacterium_avidum_44067.CDS.25 or Propionibacterium_avidum_44067.CDS.979 or Propionibacterium_avidum_44067.CDS.1597 or Propionibacterium_avidum_44067.CDS.382) and (Propionibacterium_avidum_44067.CDS.980 or Propionibacterium_avidum_44067.CDS.24 or Propionibacterium_avidum_44067.CDS.383 or Propionibacterium_avidum_44067.CDS.1598) and (Propionibacterium_avidum_44067.CDS.23 or Propionibacterium_avidum_44067.CDS.384) and Propionibacterium_avidum_44067.CDS.22 | -
P1,P4-Bis(5'-nucleosyl)-tetraphosphate nucleotidohydrolase | H2O + UppppU => UTP + UMP | cytoplasma | 3.6.1.17 | Propionibacterium_avidum_44067.CDS.900 | -
ATP:GTP 3'-pyrophosphotransferase | ATP + GTP <=> AMP + Guanosine 5'-triphosphate,3'-diphosphate | cytoplasma | 2.7.6.5 | Propionibacterium_avidum_44067.CDS.1101 | -
D-Mannonate:NAD+ 5-oxidoreductase | NAD + D-Mannonate <=> NADH + H+ + D-Fructuronate | cytoplasma | 1.1.1.57 | Propionibacterium_avidum_44067.CDS.2267 or Propionibacterium_avidum_44067.CDS.2268 | -
D-Glucuronate ketol-isomerase | Glucuronate <=> D-Fructuronate | cytoplasma | 5.3.1.12 | Propionibacterium_avidum_44067.CDS.2266 | -
1,4-beta-D-Glucan glucohydrolase | H2O + CELB => 2 D-Glucose | cytoplasma | 3.2.1.21, 3.2.1.74 | Propionibacterium_avidum_44067.CDS.1298 | -
beta-D-Glucoside glucohydrolase | H2O + CELB => 2 beta-D-Glucose | cytoplasma | 3.2.1.21 | Propionibacterium_avidum_44067.CDS.1298 | -
cytochrome oxidase bo3 (ubiquinol-8: 2.5 protons) | 0.5 O2 [cytoplasma] + 2 H+ [cytoplasma] + Ubiquinol-8 [cytoplasma] => H2O [cytoplasma] + 2 H+ [extracellular] + Ubiquinone-8 [cytoplasma] | several | - | Propionibacterium_avidum_44067.CDS.2082 and Propionibacterium_avidum_44067.CDS.2081 | -
2-Acetolactate methylmutase | ALCTT <=> 2-Oxo-3-hydroxyisovalerate | cytoplasma | 5.4.99.3 | Propionibacterium_avidum_44067.CDS.903 | -
(R)-2,3-Dihydroxy-3-methylbutanoate:NADP+ oxidoreductase | NADP + 2,3-Dihydroxy-isovalerate <=> NADPH + H+ + 2-Oxo-3-hydroxyisovalerate | cytoplasma | 1.1.1.86 | Propionibacterium_avidum_44067.CDS.903 | -
Dipeptide transport via ABC system (ala-his) | H2O [cytoplasma] + ATP [cytoplasma] + Ala-His [extracellular] => ADP [cytoplasma] + Phosphate [cytoplasma] + H+ [cytoplasma] + Ala-His [cytoplasma] | several | 3.6.3.23, 3.A.1.5.- | (Propionibacterium_avidum_44067.CDS.978 or Propionibacterium_avidum_44067.CDS.385 or Propionibacterium_avidum_44067.CDS.386) and (Propionibacterium_avidum_44067.CDS.25 or Propionibacterium_avidum_44067.CDS.979 or Propionibacterium_avidum_44067.CDS.1597 or Propionibacterium_avidum_44067.CDS.382) and (Propionibacterium_avidum_44067.CDS.980 or Propionibacterium_avidum_44067.CDS.24 or Propionibacterium_avidum_44067.CDS.383 or Propionibacterium_avidum_44067.CDS.1598) and (Propionibacterium_avidum_44067.CDS.23 or Propionibacterium_avidum_44067.CDS.384) and Propionibacterium_avidum_44067.CDS.22 | -
Gly-Leu ABC transporters | H2O [cytoplasma] + ATP [cytoplasma] + Gly-Leu [extracellular] => ADP [cytoplasma] + Phosphate [cytoplasma] + H+ [cytoplasma] + Gly-Leu [cytoplasma] | several | 3.A.1.5.- | (Propionibacterium_avidum_44067.CDS.978 or Propionibacterium_avidum_44067.CDS.385 or Propionibacterium_avidum_44067.CDS.386) and (Propionibacterium_avidum_44067.CDS.25 or Propionibacterium_avidum_44067.CDS.979 or Propionibacterium_avidum_44067.CDS.1597 or Propionibacterium_avidum_44067.CDS.382) and (Propionibacterium_avidum_44067.CDS.980 or Propionibacterium_avidum_44067.CDS.24 or Propionibacterium_avidum_44067.CDS.383 or Propionibacterium_avidum_44067.CDS.1598) and (Propionibacterium_avidum_44067.CDS.23 or Propionibacterium_avidum_44067.CDS.384) and Propionibacterium_avidum_44067.CDS.22 | -
D-Ribose ABC transport | H2O [cytoplasma] + ATP [cytoplasma] + D-Ribose [extracellular] => ADP [cytoplasma] + Phosphate [cytoplasma] + H+ [cytoplasma] + D-Ribose [cytoplasma] | several | 3.6.3.17 | Propionibacterium_avidum_44067.CDS.2226 and Propionibacterium_avidum_44067.CDS.2228 and Propionibacterium_avidum_44067.CDS.2227 and Propionibacterium_avidum_44067.CDS.2224 | -
Propinol adenylate:CoA ligase (AMP-forming) | CoA + Propionyladenylate => AMP + Propionyl-CoA | cytoplasma | 6.2.1.1, 6.2.1.17 | Propionibacterium_avidum_44067.CDS.1390 or Propionibacterium_avidum_44067.CDS.1391 | -
Uroporphyrinogen I carboxy-lyase | 4 H+ + UroporphyrinogenI <=> 4 CO2 + CoproporphyrinogenI | cytoplasma | 4.1.1.37 | Propionibacterium_avidum_44067.CDS.1924 | -
Dipeptide transport via ABC system (ala-asp) | H2O [cytoplasma] + ATP [cytoplasma] + ala-L-asp-L [extracellular] => ADP [cytoplasma] + Phosphate [cytoplasma] + H+ [cytoplasma] + ala-L-asp-L [cytoplasma] | several | 3.6.3.23, 3.A.1.5.- | (Propionibacterium_avidum_44067.CDS.978 or Propionibacterium_avidum_44067.CDS.385 or Propionibacterium_avidum_44067.CDS.386) and (Propionibacterium_avidum_44067.CDS.25 or Propionibacterium_avidum_44067.CDS.979 or Propionibacterium_avidum_44067.CDS.1597 or Propionibacterium_avidum_44067.CDS.382) and (Propionibacterium_avidum_44067.CDS.980 or Propionibacterium_avidum_44067.CDS.24 or Propionibacterium_avidum_44067.CDS.383 or Propionibacterium_avidum_44067.CDS.1598) and (Propionibacterium_avidum_44067.CDS.23 or Propionibacterium_avidum_44067.CDS.384) and Propionibacterium_avidum_44067.CDS.22 | -